A KEGG organism pathway
Organism: Sphingobium sp. YBL2 (Prokaryotes > Bacteria > Alphaproteobacteria > Sphingobium)
Genes are placed on KEGG's reference pathway by orthology. The organism may not use every step.
Only part of this genome's gene assignments is listed here.

## Interactions and regulation (reference wiring, genes placed by orthology)
  Key: -> activation, -| inhibition, => induced expression, =| repressed expression, --- binding, -+- dissociation, ..> indirect effect, -/- lost interaction, ... state change.
  D-Mannose is linked to TZ53_21935 [manXa] (relation type not given)
  TZ53_21935 [manXa] is linked to D-Mannose 6-phosphate (relation type not given)

## Genes
  TZ53_21935: PTS fructose transporter subunit IIA [K02793; EC 2.7.1.191]
  TZ53_00305: peptidase [K08484; EC 2.7.3.9]

Name of this pathway: Phosphotransferase system (PTS) - Sphingobium sp. YBL2
KEGG pathway syb02060
Class: Environmental Information Processing > Membrane transport

The phosphoenolpyruvate (PEP)-dependent phosphotransferase system (PTS) is a major mechanism used by bacteria for uptake of carbohydrates, particularly hexoses, hexitols, and disaccharides, where the source of energy is from PEP. The PTS consists of two general components, enzyme I (EI) and histidine phosphocarrier protein (HPr), and of membrane-bound sugar specific permeases (enzymes II). Each enzyme II (EII) complex consists of one or two hydrophobic integral membrane domains (domains C and D) and two hydrophilic domains (domains A and B). EII complexes may exist as distinct proteins or as a single multidomain protein. The PTS catalyzes the uptake of carbohydrates and their conversion into their respective phosphoesters during transport. There are four successive phosphoryl transfers in the PTS. Initial autophosphorylation of EI, using PEP as a substrate, is followed by transfer of the phosphoryl group from EI to HPr. EIIA catalyzes the self-phosphoryl transfer from HPr after which the phosphoryl group is transferred to histidine or cysteine residues of EIIB. The sugar is transported through the membrane-bound EIIC and is phosphorylated by the appropriate sugar-specific EIIB.
